Ether lipid metabolism in Salmonella typhimurium (strain 4/74)
Subsystem of Path2Models BMID000000141954, a genome-scale metabolic model of Salmonella typhimurium (strain 4/74). It holds 4 reactions and 1 gene.
The model assigns no subsystems; reactions are grouped by the KEGG pathway of their KEGG reaction, so a group may be only a fragment of its pathway. Arrows are two-way because the pipeline did not curate directions.

reaction | equation | compartment | EC | gene rule | PMID
MNXR47457_i: Plasmanylcholine 2-acylhydrolase | 1-alkyl-sn-glycero-3-phosphocholine + fatty acid anion <=> 2-acyl-1-alkyl-sn-glycero-3-phosphocholine + H2O | intracellular | 3.1.1.4 | STM474_4135 | -
MNXR7814_i: Acyl-CoA:1-alkyl-sn-glycero-3-phosphocholine O-acyltransferase | 1-alkyl-sn-glycero-3-phosphocholine + acyl-CoA <=> CoA + 2-acyl-1-alkyl-sn-glycero-3-phosphocholine | intracellular | 2.3.1.23, 2.3.1.63 | STM474_4135 | -
MNXR36416_i: Plasmenylethanolamine 2-acylhydrolase | 1-(alk-1-enyl)-sn-glycero-3-phosphoethanolamine + fatty acid anion <=> 1-(alk-1-enyl)-2-acyl-sn-glycero-3-phosphoethanolamine + H2O | intracellular | 3.1.1.4 | STM474_4135 | -
MNXR26371_i: Acyl-CoA:1-alkenylglycerophosphoethanolamine O-acyltransferase | CoA + 1-(alk-1-enyl)-2-acyl-sn-glycero-3-phosphoethanolamine <=> acyl-CoA + 1-(alk-1-enyl)-sn-glycero-3-phosphoethanolamine | intracellular | 2.3.1.121 | STM474_4135 | -